TCA cycle I (prokaryotic) in an organism or community that the file does not name
Subsystem of akk_GCF_018847135.1 (Zhangjyfree/fast-mic-manuscript), a genome-scale metabolic model of an organism or community that the file does not name. It holds 31 reactions and 11 genes.

1. (S)-malate:NAD+ oxidoreductase (rxn00248_c0), EC 1.1.1.37
   NAD + L-Malate <-> H+ + NADH + Oxaloacetate  (cytosol)
   Genes: NZ_CP072025_1_1529

2. acetyl-CoA:oxaloacetate C-acetyltransferase (thioester-hydrolysing) (rxn00256_c0), EC 2.3.3.3, 2.3.3.16, 2.3.3.1
   H2O + Acetyl-CoA + Oxaloacetate -> H+ + CoA + Citrate  (cytosol)
   Genes: NZ_CP072025_1_1739

3. citrate hydroxymutase (rxn00973_c0), EC 4.2.1.3
   Citrate <-> Isocitrate  (cytosol)
   Genes: NZ_CP072025_1_1050

4. Isocitrate:NADP+ oxidoreductase (decarboxylating) (rxn00198_c0), EC 1.1.1.42
   NADP + Isocitrate -> CO2 + NADPH + 2-Oxoglutarate  (cytosol)
   Genes: NZ_CP072025_1_2327

5. 2-Oxoglutarate dehydrogenase complex (rxn08094_c0), EC 1.2.4.2
   NAD + CoA + 2-Oxoglutarate -> CO2 + NADH + Succinyl-CoA  (cytosol)
   Genes: NZ_CP072025_1_1875 or NZ_CP072025_1_1878 or NZ_CP072025_1_1879

6. Succinate:CoA ligase (ADP-forming) (rxn00285_c0), EC 6.2.1.5
   ATP + CoA + Succinate <-> Phosphate + ADP + Succinyl-CoA  (cytosol)
   Genes: NZ_CP072025_1_1972 and NZ_CP072025_1_1973

7. Isocitrate:NADP+ oxidoreductase (decarboxylating) (rxn01387_c0), EC 1.1.1.42
   NADP + Isocitrate <-> H+ + NADPH + Oxalosuccinate  (cytosol)
   Genes: NZ_CP072025_1_2327

8. oxalosuccinate carboxy-lyase (2-oxoglutarate-forming) (rxn00199_c0), EC 1.1.1.42
   H+ + Oxalosuccinate -> CO2 + 2-Oxoglutarate  (cytosol)
   Genes: NZ_CP072025_1_2327

9. Isocitrate:NADP+ oxidoreductase (rxn15278_c0), EC 1.1.1.42
   NADP + D-threo-Isocitric acid <-> H+ + NADPH + Oxalosuccinate  (cytosol)
   Genes: NZ_CP072025_1_2327

10. Isocitrate:NADP+ oxidoreductase (rxn15279_c0), EC 1.1.1.42
   NADP + D-erythro-Isocitric acid <-> H+ + NADPH + Oxalosuccinate  (cytosol)
   Genes: NZ_CP072025_1_2327

11. isocitrate hydro-lyase (cis-aconitate-forming) (rxn01388_c0), EC 4.2.1.3
   Isocitrate <-> H2O + cis-Aconitate  (cytosol)
   Genes: NZ_CP072025_1_1050

12. citrate hydro-lyase (cis-aconitate-forming) (rxn00974_c0), EC 4.2.1.3
   Citrate <-> H2O + cis-Aconitate  (cytosol)
   Genes: NZ_CP072025_1_1050

13. isocitrate hydro-lyase (cis-aconitate-forming) (rxn15280_c0), EC 4.2.1.3
   D-threo-Isocitric acid <-> H2O + cis-Aconitate  (cytosol)
   Genes: NZ_CP072025_1_1050

14. isocitrate hydro-lyase (cis-aconitate-forming) (rxn15281_c0), EC 4.2.1.3
   D-erythro-Isocitric acid <-> H2O + cis-Aconitate  (cytosol)
   Genes: NZ_CP072025_1_1050

15. citrate hydroxymutase (rxn15171_c0), EC 4.2.1.3
   Citrate <-> D-threo-Isocitric acid  (cytosol)
   Genes: NZ_CP072025_1_1050

16. Isocitrate:NADP+ oxidoreductase (decarboxylating) (rxn15022_c0), EC 1.1.1.42
   NADP + D-threo-Isocitric acid -> CO2 + NADPH + 2-Oxoglutarate  (cytosol)
   Genes: NZ_CP072025_1_2327

17. citrate hydroxymutase (rxn15172_c0), EC 4.2.1.3
   Citrate <-> D-erythro-Isocitric acid  (cytosol)
   Genes: NZ_CP072025_1_1050

18. Isocitrate:NADP+ oxidoreductase (decarboxylating) (rxn15023_c0), EC 1.1.1.42
   NADP + D-erythro-Isocitric acid -> CO2 + NADPH + 2-Oxoglutarate  (cytosol)
   Genes: NZ_CP072025_1_2327

19. (S)-Malate:oxygen oxidoreductase (rxn00264_c0), EC 1.1.5.4
   O2 + L-Malate -> H2O2 + Oxaloacetate  (cytosol)

20. (S)-malate hydro-lyase (fumarate-forming) (rxn00799_c0), EC 4.2.1.2
   L-Malate <-> H2O + Fumarate  (cytosol)
   Genes: NZ_CP072025_1_2540

21. fumarate reductase (rxn08527_c0), EC 1.3.5.1
   Fumarate + Menaquinol 8 -> Succinate + Menaquinone 8  (cytosol)
   Genes: NZ_CP072025_1_1238

22. fumarate reductase complex (i.e. FRD, involved in anaerobic respiration, repressed in aerobic respiration) (rxn09272_c0), EC 1.3.5.1
   Succinate + Ubiquinone-8 -> Fumarate + Ubiquinol-8  (cytosol)
   Genes: NZ_CP072025_1_1238

23. fumarate reductase (rxn08528_c0), EC 1.3.5.1
   Fumarate + 2-Demethylmenaquinol 8 -> Succinate + 2-Demethylmenaquinone 8  (cytosol)
   Genes: NZ_CP072025_1_1238

24. Succinic dehydrogenase (rxn09417_c0), EC 1.3.5.1
   Succinate + Ubiquinone-6 -> Fumarate + Ubiquinol-6  (cytosol)
   Genes: NZ_CP072025_1_1238

25. fumarate reductase (rxn10619_c0), EC 1.3.5.1
   Fumarate + Menaquinol6 -> Succinate + Menaquinone6  (cytosol)
   Genes: NZ_CP072025_1_1238

26. succinate dehydrogenase (menaquinol 7:0 proton) (rxn13706_c0), EC 1.3.5.1
   Fumarate [cytosol] + mql7 [extracellular space] <-> Succinate [cytosol] + Menaquinone 7 [extracellular space]
   Genes: NZ_CP072025_1_1238

27. MDH4 (rxn10985_c0), EC 1.1.5.4
   L-Malate + Menaquinone6 -> Oxaloacetate + Menaquinol6  (cytosol)

28. succinate dehydrogenase (methylmenaquinol 7: 0proton) (rxn13707_c0), EC 1.3.5.1
   Fumarate [cytosol] + methymenaquinol 7 [extracellular space] -> Succinate [cytosol] + methylmenaquinone 7 [extracellular space]
   Genes: NZ_CP072025_1_1238

29. Malate dehydrogenase (menaquinone 8 as acceptor) (rxn08901_c0), EC 1.1.5.4
   L-Malate + Menaquinone 8 -> Oxaloacetate + Menaquinol 8  (cytosol)

30. Itaconate:CoA ligase (ADP-forming) (rxn01731_c0), EC 6.2.1.5
   H+ + ATP + CoA + Itaconate <-> Phosphate + ADP + Itaconyl-CoA  (cytosol)
   Genes: NZ_CP072025_1_1972 and NZ_CP072025_1_1973

31. FAD-dependent malate dehydrogenase (rxn08900_c0), EC 1.1.5.4
   L-Malate + Ubiquinone-8 -> Oxaloacetate + Ubiquinol-8  (cytosol)